33029.14 (emmamglass/ProbioticsAndWomensHealth): Fatty acid elongation
Organism: Anaerococcus hydrogenalis
14 reactions and 3 genes.
The model file names no subsystems; reactions are grouped by the subsystem or pathway that their identifiers have in BiGG, VMH, KEGG or MetaCyc, so a group may be only a fragment of its pathway.
The model names genes by KEGG entries, such as apr:Apre_1351. These are probably homologs, not this organism's own genes.

1. Acetyl-Coa C-Acyltransferase, Putative / 3-Ketoacyl-Coa Thiolase, Putative, EC 2.3.1.16, 2.3.1.9
   Acetyl-CoA + Butyryl-CoA <=> 3-Oxohexanoyl-CoA + CoA  (cytosol)
   Genes: apr:Apre_1351

2. 3-Hydroxyacyl-Coa Dehydrogenase (C6:0), EC 1.1.1.211, 1.1.1.35
   NADH + H+ + 3-Oxohexanoyl-CoA <=> NAD + (S)-Hydroxyhexanoyl-CoA  (cytosol)
   Genes: apr:Apre_1176

3. Enoyl-Coa Hydratase (C6:0), EC 4.2.1.-, 4.2.1.17, 4.2.1.74
   (S)-Hydroxyhexanoyl-CoA <=> H2O + (2E)-Hexenoyl-CoA  (cytosol)
   Genes: spor:SporoP33_05790

4. 3-Hydroxyacyl-Coa Dehydrogenase (C16:0), EC 1.1.1.211, 1.1.1.35
   3-Oxopalmitoyl-CoA + NADH + H+ <=> NAD + (S)-3-Hydroxyhexadecanoyl-CoA  (cytosol)
   Genes: apr:Apre_1176

5. Enoyl-Coa Hydratase (C16:0), EC 4.2.1.17, 4.2.1.74
   (S)-3-Hydroxyhexadecanoyl-CoA <=> (2E)-Hexadecenoyl-CoA + H2O  (cytosol)
   Genes: spor:SporoP33_05790

6. 3-Hydroxyacyl-Coa Dehydrogenase (C8:0), EC 1.1.1.211, 1.1.1.35
   3-Oxooctanoyl-CoA + NADH + H+ <=> NAD + (S)-Hydroxyoctanoyl-CoA  (cytosol)
   Genes: apr:Apre_1176

7. Enoyl-Coa Hydratase (C8:0), EC 4.2.1.17, 4.2.1.74
   (S)-Hydroxyoctanoyl-CoA <=> (2E)-Octenoyl-CoA + H2O  (cytosol)
   Genes: spor:SporoP33_05790

8. (3S)-3-Hydroxyacyl-CoA:NAD+ oxidoreductase, EC 1.1.1.-, 1.1.1.211, 1.1.1.35
   (S)-3-Hydroxyacyl-CoA + NAD <=> 3-Oxoacyl-CoA + NADH + H+  (cytosol)
   Genes: apr:Apre_1176

9. 3-Hydroxyacyl-Coa Dehydrogenase (C10:0), EC 1.1.1.211, 1.1.1.35
   3-Oxodecanoyl-CoA + NADH + H+ <=> NAD + (S)-Hydroxydecanoyl-CoA  (cytosol)
   Genes: apr:Apre_1176

10. Enoyl-Coa Hydratase (C10:0), EC 4.2.1.17, 4.2.1.74
   (S)-Hydroxydecanoyl-CoA <=> (2E)-Decenoyl-CoA + H2O  (cytosol)
   Genes: spor:SporoP33_05790

11. 3-Hydroxyacyl-Coa Dehydrogenase (C12:0), EC 1.1.1.211, 1.1.1.35
   3-Oxododecanoyl-CoA + NADH + H+ <=> NAD + (S)-3-Hydroxydodecanoyl-CoA  (cytosol)
   Genes: apr:Apre_1176

12. Enoyl-Coa Hydratase (C12:0), EC 4.2.1.17, 4.2.1.74
   (S)-3-Hydroxydodecanoyl-CoA <=> (2E)-Dodecenoyl-CoA + H2O  (cytosol)
   Genes: spor:SporoP33_05790

13. 3-Hydroxyacyl-Coa Dehydrogenase (C14:0), EC 1.1.1.211, 1.1.1.35
   3-Oxotetradecanoyl-CoA + NADH + H+ <=> NAD + (S)-3-Hydroxytetradecanoyl-CoA  (cytosol)
   Genes: apr:Apre_1176

14. Enoyl-Coa Hydratase (C14:0), EC 4.2.1.17, 4.2.1.74
   (S)-3-Hydroxytetradecanoyl-CoA <=> (2E)-Tetradecenoyl-CoA + H2O  (cytosol)
   Genes: spor:SporoP33_05790

Genes: spor:SporoP33_05790, apr:Apre_1351, apr:Apre_1176